Nicotinate and nicotinamide metabolism - Clostridium acetobutylicum ATCC 824
KEGG pathway cac00760
Organism: Clostridium acetobutylicum ATCC 824 (Prokaryotes > Bacteria > Clostridia > Clostridium)
Projected from a reference pathway through KEGG orthologs, so not all of it need apply to this organism.
Class: Metabolism > Metabolism of cofactors and vitamins

[NAD biosynthesis, aspartate => quinolinate => NAD (module M00115, complete in this genome)]
1) L-Aspartate => Iminoaspartate. L-Aspartate + Oxygen <=> Iminoaspartate + Hydrogen peroxide (R00481, EC 1.4.3.16). Catalysed by L-aspartate oxidase: nadB (CA_C1024).
2) Iminoaspartate => Quinolinate. Quinolinate + 2 H2O + Orthophosphate <=> Iminoaspartate + Glycerone phosphate (R04292, EC 2.5.1.72). Catalysed by quinolinate synthase: nadA (CA_C1025).
3) Quinolinate => Nicotinate D-ribonucleotide. Nicotinate D-ribonucleotide + Diphosphate + CO2 <=> Quinolinate + 5-Phospho-alpha-D-ribose 1-diphosphate (R03348, EC 2.4.2.19). Catalysed by nicotinate-nucleotide pyrophosphorylase (carboxylating): nadC (CA_C1023).
4) Nicotinate D-ribonucleotide <=> Deamino-NAD+. ATP + Nicotinate D-ribonucleotide <=> Diphosphate + Deamino-NAD+ (R03005, EC 2.7.7.18). Catalysed by nicotinate-nucleotide adenylyltransferase: nadD (CA_C1262).
5) Deamino-NAD+ => NAD+. ATP + Deamino-NAD+ + L-Glutamine + H2O <=> AMP + Diphosphate + NAD+ + L-Glutamate (R00257, EC 6.3.5.1). Catalysed by NAD+ synthase (glutamine-hydrolysing): nadE (CA_C1050), nadE (CA_C1782).

[Further reactions]
  Nicotinate D-ribonucleotide <=> Nicotinate. Nicotinate D-ribonucleotide + Diphosphate + ADP + Orthophosphate <=> Nicotinate + 5-Phospho-alpha-D-ribose 1-diphosphate + ATP + H2O + H+ (R01724, EC 6.3.4.21). Catalysed by nicotinate phosphoribosyltransferase: CA_C1780, CA_C1002.
  Nicotinate D-ribonucleotide => Nicotinate D-ribonucleoside. Nicotinate D-ribonucleotide + H2O <=> Nicotinate D-ribonucleoside + Orthophosphate (R03346, EC 3.1.3.5). Catalysed by 2',3'-cyclic-nucleotide 2'-phosphodiesterase / 3'-nucleotidase / 5'-nucleotidase: CA_C0353.
  Nicotinate D-ribonucleoside <=> Nicotinate. Nicotinate D-ribonucleoside + Orthophosphate <=> Nicotinate + alpha-D-Ribose 1-phosphate + H+ (R02295, EC 2.4.2.1). Catalysed by purine-nucleoside phosphorylase: deoD (CA_C2064).
  Deamino-NAD+ => Nicotinate D-ribonucleotide. Deamino-NAD+ + H2O <=> AMP + Nicotinate D-ribonucleotide (R03004, EC 3.6.1.22). Catalysed by NAD+ diphosphatase: CA_C0145, CA_C3396.
  NAD+ => Nicotinamide D-ribonucleotide. NAD+ + H2O <=> AMP + Nicotinamide D-ribonucleotide (R00103, EC 3.6.1.22). Catalysed by NAD+ diphosphatase: CA_C0145, CA_C3396.
  Nicotinamide D-ribonucleotide <=> NAD+. ATP + Nicotinamide D-ribonucleotide <=> Diphosphate + NAD+ (R00137, EC 2.7.7.18). Catalysed by nicotinate-nucleotide adenylyltransferase: nadD.
  NAD+ => NADP+. ATP + NAD+ <=> ADP + NADP+ (R00104, EC 2.7.1.23). Catalysed by NAD+ kinase: CA_C2075.
  NAD+ => Nicotinamide. NAD+ + Histone N6-acetyl-L-lysine + H2O <=> Nicotinamide + Histone-L-lysine + O-Acetyl-ADP-ribose + H+ (R10633, EC 2.3.1.286). Catalysed by NAD-dependent protein deacetylase/lipoamidase: CA_C0284.
  NAD+ => Nicotinamide. NAD+ + Protein N6-acetyl-L-lysine + H2O <=> Nicotinamide + Protein lysine + O-Acetyl-ADP-ribose + H+ (R10634, EC 2.3.1.286). Catalysed by NAD-dependent protein deacetylase/lipoamidase: CA_C0284.
  Nicotinamide D-ribonucleotide => Nicotinamide-beta-riboside. Nicotinamide D-ribonucleotide + H2O <=> Nicotinamide-beta-riboside + Orthophosphate (R02323, EC 3.1.3.5). Catalysed by 2',3'-cyclic-nucleotide 2'-phosphodiesterase / 3'-nucleotidase / 5'-nucleotidase: CA_C0353.
  Nicotinamide-beta-riboside <=> Nicotinamide. Nicotinamide-beta-riboside + Orthophosphate <=> Nicotinamide + alpha-D-Ribose 1-phosphate (R02294, EC 2.4.2.1). Catalysed by purine-nucleoside phosphorylase: deoD.

[Modules complete in this genome]
  NAD biosynthesis, aspartate => quinolinate => NAD (M00115)
